Inorganic Ion Transport and Metabolism in Actinomyces johnsonii F0542
Subsystem of EMBL GEMs Actinomyces johnsonii F0542, a genome-scale metabolic model of Actinomyces johnsonii F0542. It holds 30 reactions and 18 genes.
The model file names no subsystems; reactions are grouped by the subsystem or pathway that their identifiers have in BiGG, VMH, KEGG or MetaCyc, so a group may be only a fragment of its pathway.

- H+ [cytosol] + 2 Chloride [periplasm] -> 2 Chloride [cytosol] + H+ [periplasm]. Chloride transport out via proton antiport (2:1) (periplasm), encoded by WP_021608569.1 or WP_021609799.1.
- ATP [cytosol] + Co2+ [cytosol] + H2O [cytosol] -> ADP [cytosol] + H+ [cytosol] + Phosphate [cytosol] + Co2+ [periplasm]. Cobalt (Co+2) ABC transporter (periplasm), encoded by WP_081697262.1.
- Co2+ [cytosol] + H+ [periplasm] -> H+ [cytosol] + Co2+ [periplasm]. Cobalt (Co+2) transport out via proton antiport (periplasm), encoded by WP_021608709.1 or WP_021610294.1.
- ATP [cytosol] + Cu2+ [cytosol] + H2O [cytosol] -> ADP [cytosol] + H+ [cytosol] + Phosphate [cytosol] + Cu2+ [periplasm]. Copper (Cu+2) ABC transporter (periplasm) (EC 3.6.3.4), encoded by WP_081697262.1.
- ATP [cytosol] + H2O [cytosol] + Fe-enterobactin [periplasm] -> ADP [cytosol] + Fe-enterobactin [cytosol] + H+ [cytosol] + Phosphate [cytosol]. Fe-enterobactin transport via ABC system (periplasm) (EC 3.6.3.34), encoded by (WP_021609887.1 and WP_021609922.1 and WP_034473871.1 and WP_034473890.1) or (WP_021609887.1 and WP_021609922.1 and WP_034473890.1 and WP_034473892.1).
- 2 Fe-enterobactin + Reduced FMN -> 2 Enterochelin + 2 Fe2+ + FMN + 2 H+ in the cytosol. Fe-enterobactin reduction (Fe(III)-unloading), no gene assigned.
- Fe2+ [cytosol] + H+ [periplasm] -> H+ [cytosol] + Fe2+ [periplasm]. Iron (Fe+2) transport out via proton antiport (periplasm), encoded by WP_021608709.1.
- ATP [cytosol] + H2O [cytosol] + Fe2+ [periplasm] -> ADP [cytosol] + Fe2+ [cytosol] + H+ [cytosol] + Phosphate [cytosol]. Iron (II) transport via ABC system (periplasm), encoded by WP_021607933.1 or WP_021610071.1.
- Enterochelin [periplasm] + H+ [periplasm] -> H+ [cytosol] + Enterochelin [extracellular space]. Enterochelin transport (secretion periplasm), encoded by WP_081697313.1.
- ATP [cytosol] + H2O [cytosol] + Magnesium [periplasm] -> ADP [cytosol] + H+ [cytosol] + Magnesium [cytosol] + Phosphate [cytosol]. Magnesium (Mg+2) ABC transporter (ubtake, periplasm) (EC 3.6.3.2), encoded by WP_021610466.1 or WP_081697322.1.
- Mn2+ [cytosol] + H+ [periplasm] -> H+ [cytosol] + Mn2+ [periplasm]. Manganese (Mn+2) transport out via proton antiport (periplasm), encoded by WP_021608709.1 or WP_021610294.1.
- Sodium [cytosol] + H+ [periplasm] -> H+ [cytosol] + Sodium [periplasm]. Sodium transport out via proton antiport (cytoplasm to periplasm), encoded by WP_081697235.1.
- Ammonium [periplasm] <-> Ammonium [cytosol]. Ammonia reversible transport (periplasm), spontaneous (no gene).
- Nitric oxide [periplasm] <-> Nitric oxide [cytosol]. NO transport (diffusion), spontaneous (no gene).
- ATP [cytosol] + H2O [cytosol] + Salmochelin-S4-Fe-III [periplasm] -> ADP [cytosol] + H+ [cytosol] + Phosphate [cytosol] + Salmochelin-S4-Fe-III [cytosol]. Salmochelin S4 Fe III transport via ABC system periplasm, encoded by WP_021609887.1 and WP_021609922.1 and WP_034473890.1 and WP_034473892.1.
- FADH2 + 2 Salmochelin-S4-Fe-III -> FAD + 2 Fe2+ + 2 H+ + 2 Salmochelin-S4 in the cytosol. Salmochelin S4 Fe III reduction Fe III unloading, no gene assigned.
- H+ [periplasm] + Salmochelin-S4 [periplasm] -> H+ [cytosol] + Salmochelin-S4 [extracellular space]. Salmochelin S4 transport secretion periplasm, no gene assigned.
- H+ [periplasm] + Sulfate [periplasm] -> H+ [cytosol] + Sulfate [cytosol]. Sulfate transport in via proton symport (periplasm to cytoplasm), no gene assigned.
- ATP [cytosol] + H2O [cytosol] + Zinc [cytosol] -> ADP [cytosol] + H+ [cytosol] + Phosphate [cytosol] + Zinc [periplasm]. Zinc (Zn+2) ABC transporter, efflux (periplasm) (EC 3.6.3.5), encoded by WP_081697262.1.
- Zinc [cytosol] + H+ [periplasm] -> H+ [cytosol] + Zinc [periplasm]. Zinc (Zn+2) transport out via proton antiport (periplasm), encoded by WP_021608709.1 or WP_021610294.1.
- ATP [cytosol] + Cadmium [cytosol] + H2O [cytosol] -> ADP [cytosol] + H+ [cytosol] + Phosphate [cytosol] + Cadmium [periplasm]. Cadmium (Cd+2) ABC transporter (periplasm) (EC 3.6.3.46), encoded by WP_081697262.1.
- Cadmium [periplasm] -> Cadmium [cytosol]. Cadmium (+2) transport in via permease (no H+), no gene assigned.
- Cadmium [cytosol] + H+ [periplasm] -> H+ [cytosol] + Cadmium [periplasm]. Cadmium (Cd+2) transport out via proton antiport (periplasm), encoded by WP_021608709.1 or WP_021610294.1.
- H+ [periplasm] + Potassium [periplasm] -> H+ [cytosol] + Potassium [cytosol]. Potassium transport in via proton symport (periplasm), encoded by WP_021609320.1.
- Potassium [cytosol] + H+ [periplasm] -> H+ [cytosol] + Potassium [periplasm]. Potassium transport out via proton antiport (periplasm), encoded by WP_081697235.1.
- ATP [cytosol] + H2O [cytosol] + Nickel [cytosol] -> ADP [cytosol] + H+ [cytosol] + Phosphate [cytosol] + Nickel [periplasm]. Nickle (Ni+2) ABC transporter (periplasm) (EC 3.6.3.24), encoded by WP_081697262.1.
- ATP [cytosol] + H2O [cytosol] + Nickel [periplasm] -> ADP [cytosol] + H+ [cytosol] + Nickel [cytosol] + Phosphate [cytosol]. Nickel transport via ABC system (uptake, periplasm) (EC 3.6.3.24), encoded by WP_021610466.1.
- Nickel [cytosol] + H+ [periplasm] -> H+ [cytosol] + Nickel [periplasm]. Nickle (Ni+2) transport out via proton antiport (periplasm), encoded by WP_021608709.1 or WP_021610294.1.
- H+ [periplasm] + Nitrite [periplasm] <-> H+ [cytosol] + Nitrite [cytosol]. Nitrite transport in via proton symport, reversible (periplasm), encoded by WP_021608287.1.
- Nitrite [cytosol] + Nitrate [periplasm] -> Nitrate [cytosol] + Nitrite [periplasm]. Nitrate transport in via nitrite antiport (periplasm), encoded by WP_021608287.1.